One subsystem of GintestinalisAssemblageBGS (maureencarey/paradigm), a genome-scale metabolic model of an organism or community that the file does not name: 144 reactions and 24 genes (part 1 of 2).
The model file names no subsystems; reactions are grouped by the subsystem or pathway that their identifiers have in BiGG, VMH, KEGG or MetaCyc, so a group may be only a fragment of its pathway.

reaction | equation | compartment | EC | gene rule | PMID
Inositol transport in via proton symport | H+ [extracellular space] + Myo-Inositol [extracellular space] => H+ [cytosol] + Myo-Inositol [cytosol] | several | - | GL50581_1661-t26_1-p1 | -
D-fructose transport via PEP:Pyr PTS | D-Fructose [extracellular space] + Phosphoenolpyruvate [cytosol] => D-Fructose 1-phosphate [cytosol] + Pyruvate [cytosol] | several | - | GL50581_4299-t26_1-p1 | -
Molybdate transport via ABC system | ATP [cytosol] + H2O [cytosol] + Molybdate [extracellular space] => ADP [cytosol] + H+ [cytosol] + Molybdate [cytosol] + Phosphate [cytosol] | several | 3.6.3.29 | GL50581_737-t26_1-p1 | -
Sulfate transport via ABC system | ATP [cytosol] + H2O [cytosol] + Sulfate [extracellular space] => ADP [cytosol] + H+ [cytosol] + Phosphate [cytosol] + Sulfate [cytosol] | several | 3.6.3.25 | GL50581_2283-t26_1-p1 or GL50581_737-t26_1-p1 | -
Thiosulfate transport via ABC system | ATP [cytosol] + H2O [cytosol] + Thiosulfate [extracellular space] => ADP [cytosol] + H+ [cytosol] + Phosphate [cytosol] + Thiosulfate [cytosol] | several | 3.6.3.25 | GL50581_2283-t26_1-p1 or GL50581_737-t26_1-p1 | -
D-methionine transport via ABC system | ATP [cytosol] + H2O [cytosol] + D-Methionine [extracellular space] => ADP [cytosol] + H+ [cytosol] + D-Methionine [cytosol] + Phosphate [cytosol] | several | - | GL50581_453-t26_1-p1 | -
Proline betaine transport in via ABC system | ATP [cytosol] + H2O [cytosol] + Proline betaine [extracellular space] => ADP [cytosol] + H+ [cytosol] + Phosphate [cytosol] + Proline betaine [cytosol] | several | 3.6.3.32 | GL50581_3481-t26_1-p1 | -
Phosphate transport via ABC system | ATP [cytosol] + H2O [cytosol] + Phosphate [extracellular space] => ADP [cytosol] + H+ [cytosol] + 2 Phosphate [cytosol] | several | 3.6.3.27 | GL50581_2316-t26_1-p1 | -
Spermidine transport via ABC system | ATP [cytosol] + H2O [cytosol] + Spermidine [extracellular space] => ADP [cytosol] + H+ [cytosol] + Phosphate [cytosol] + Spermidine [cytosol] | several | 3.6.3.31 | GL50581_737-t26_1-p1 or GL50581_826-t26_1-p1 | -
Iron (III) transport via ABC system | ATP [cytosol] + Iron (Fe3+) [extracellular space] + H2O [cytosol] => ADP [cytosol] + Iron (Fe3+) [cytosol] + H+ [cytosol] + Phosphate [cytosol] | several | 3.6.3.30 | GL50581_1742-t26_1-p1 | -
Putrescine transport via ABC system | ATP [cytosol] + H2O [cytosol] + Putrescine [extracellular space] => ADP [cytosol] + H+ [cytosol] + Phosphate [cytosol] + Putrescine [cytosol] | several | 3.6.3.31 | GL50581_826-t26_1-p1 | -
Na+/K+ Exchanging ATPase | ATP [cytosol] + H2O [cytosol] + Potassium [extracellular space] + Sodium [cytosol] => ADP [cytosol] + H+ [cytosol] + Potassium [cytosol] + Sodium [extracellular space] + Phosphate [cytosol] | several | 3.6.3.9 | GL50581_28-t26_1-p1 | -
Inositol transport in via ABC transport | ATP [cytosol] + H2O [cytosol] + Myo-Inositol [extracellular space] => ADP [cytosol] + H+ [cytosol] + Myo-Inositol [cytosol] + Phosphate [cytosol] | several | - | GL50581_1717-t26_1-p1 | -
Arsenobetaine transport in via ABC system | ARSENOBETAINE C5H11AsO2 [extracellular space] + ATP [cytosol] + H2O [cytosol] => ADP [cytosol] + ARSENOBETAINE C5H11AsO2 [cytosol] + H+ [cytosol] + Phosphate [cytosol] | several | - | GL50581_3481-t26_1-p1 | -
Calcium efflux  via ABC system | ATP [cytosol] + Calcium [cytosol] + H2O [cytosol] => ADP [cytosol] + Calcium [extracellular space] + H+ [cytosol] + Phosphate [cytosol] | several | 3.6.3.8 | GL50581_4551-t26_1-p1 | -
Ferrichrome transport via ABC system | ATP [cytosol] + Ferrichrome C24H38FeN9O11 [extracellular space] + H2O [cytosol] => ADP [cytosol] + Ferrichrome C24H38FeN9O11 [cytosol] + H+ [cytosol] + Phosphate [cytosol] | several | - | GL50581_2438-t26_1-p1 or GL50581_826-t26_1-p1 | -
Cobalt transport via ABC system | ATP [cytosol] + Co2+ [extracellular space] + H2O [cytosol] => ADP [cytosol] + Co2+ [cytosol] + H+ [cytosol] + Phosphate [cytosol] | several | - | GL50581_2438-t26_1-p1 | -
L-proline transport via ABC system | ATP [cytosol] + H2O [cytosol] + L-Proline [extracellular space] => ADP [cytosol] + H+ [cytosol] + Phosphate [cytosol] + L-Proline [cytosol] | several | - | GL50581_2283-t26_1-p1 | -
L-glutamine transport via ABC system | ATP [cytosol] + L-Glutamine [extracellular space] + H2O [cytosol] => ADP [cytosol] + L-Glutamine [cytosol] + H+ [cytosol] + Phosphate [cytosol] | several | 3.6.3.21 | GL50581_2283-t26_1-p1 | -
Taurine transport via ABC system | ATP [cytosol] + H2O [cytosol] + Taurine C2H7NO3S [extracellular space] => ADP [cytosol] + H+ [cytosol] + Phosphate [cytosol] + Taurine C2H7NO3S [cytosol] | several | 3.6.3.36 | GL50581_1742-t26_1-p1 | -
Ferroxamine transport via ABC system | ATP [cytosol] + Ferroxamine C25H46FeN6O8 [extracellular space] + H2O [cytosol] => ADP [cytosol] + Ferroxamine C25H46FeN6O8 [cytosol] + H+ [cytosol] + Phosphate [cytosol] | several | - | GL50581_2438-t26_1-p1 | -
Iron (II) transport via ABC system | ATP [cytosol] + Fe2+ [extracellular space] + H2O [cytosol] => ADP [cytosol] + Fe2+ [cytosol] + H+ [cytosol] + Phosphate [cytosol] | several | - | GL50581_3962-t26_1-p1 | -
Glycine betaine transport via ABC system | ATP [cytosol] + Glycine betaine [extracellular space] + H2O [cytosol] => ADP [cytosol] + Glycine betaine [cytosol] + H+ [cytosol] + Phosphate [cytosol] | several | - | GL50581_2283-t26_1-p1 or GL50581_3481-t26_1-p1 | -
L-methionine transport via ABC system | ATP [cytosol] + H2O [cytosol] + L-Methionine [extracellular space] => ADP [cytosol] + H+ [cytosol] + L-Methionine [cytosol] + Phosphate [cytosol] | several | - | GL50581_453-t26_1-p1 | -
Magnesium transport via ABC system | ATP [cytosol] + H2O [cytosol] + Magnesium [extracellular space] => ADP [cytosol] + H+ [cytosol] + Magnesium [cytosol] + Phosphate [cytosol] | several | 3.6.3.2 | GL50581_4551-t26_1-p1 | -
Nickel transport via ABC system | ATP [cytosol] + H2O [cytosol] + Nickel [extracellular space] => ADP [cytosol] + H+ [cytosol] + Nickel [cytosol] + Phosphate [cytosol] | several | 3.6.3.24 | GL50581_453-t26_1-p1 | -
H+-exporting ATPase | ATP [cytosol] + H2O [cytosol] + H+ [cytosol] => ADP [cytosol] + 2 H+ [extracellular space] + Phosphate [cytosol] | several | 3.6.3.6 | GL50581_3409-t26_1-p1 | -
Cadmium transport out via ABC system | ATP [cytosol] + Cadmium [cytosol] + H2O [cytosol] => ADP [cytosol] + Cadmium [extracellular space] + H+ [cytosol] + Phosphate [cytosol] | several | 3.6.3.3, 3.6.3.46 | GL50581_28-t26_1-p1 | -
L-alanine transport via ABC system | L-Alanine [extracellular space] + ATP [cytosol] + H2O [cytosol] => ADP [cytosol] + L-Alanine [cytosol] + H+ [cytosol] + Phosphate [cytosol] | several | - | - | -
D-mannose transport via PEP:Pyr PTS | D-Mannose [extracellular space] + Phosphoenolpyruvate [cytosol] => D-Mannose 6-phosphate [cytosol] + Pyruvate [cytosol] | several | - | - | -
Maltose transport via PEP:Pyr PTS | Maltose [extracellular space] + Phosphoenolpyruvate [cytosol] => Maltose 6'-phosphate [cytosol] + Pyruvate [cytosol] | several | - | - | -
Zinc transport via ABC system | ATP [cytosol] + H2O [cytosol] + Zinc [extracellular space] => ADP [cytosol] + H+ [cytosol] + Phosphate [cytosol] + Zinc [cytosol] | several | 3.6.3.5 | - | -
Sucrose transport via PEP:Pyr PTS | Phosphoenolpyruvate [cytosol] + Sucrose [extracellular space] => Pyruvate [cytosol] + Sucrose 6-phosphate [cytosol] | several | - | - | -
L-carnitine transport via ABC system | ATP [cytosol] + L-Carnitine [extracellular space] + H2O [cytosol] => ADP [cytosol] + L-Carnitine [cytosol] + H+ [cytosol] + Phosphate [cytosol] | several | - | - | -
Galactitol transport via PEP:Pyr PTS | Galactitol [extracellular space] + Phosphoenolpyruvate [cytosol] => Galactitol 1-phosphate [cytosol] + Pyruvate [cytosol] | several | - | - | -
Bicarbonate transport via ABC | ATP [cytosol] + H2O [cytosol] + Bicarbonate [extracellular space] => ADP [cytosol] + H+ [cytosol] + Bicarbonate [cytosol] + Phosphate [cytosol] | several | - | - | -
L-valine transport via ABC system | ATP [cytosol] + H2O [cytosol] + L-Valine [extracellular space] => ADP [cytosol] + H+ [cytosol] + Phosphate [cytosol] + L-Valine [cytosol] | several | - | - | -
L-leucine transport via ABC system | ATP [cytosol] + H2O [cytosol] + L-Leucine [extracellular space] => ADP [cytosol] + H+ [cytosol] + L-Leucine [cytosol] + Phosphate [cytosol] | several | - | - | -
Sodium proton antiporter (H:NA is 2) | 2 H+ [extracellular space] + Sodium [cytosol] => 2 H+ [cytosol] + Sodium [extracellular space] | several | - | - | -
Crotonobetaine transport in via ABC system | ATP [cytosol] + Crotonobetaine [extracellular space] + H2O [cytosol] => ADP [cytosol] + Crotonobetaine [cytosol] + H+ [cytosol] + Phosphate [cytosol] | several | - | - | -
Choline sulfate transport in via ABC system | ATP [cytosol] + Choline sulfate [extracellular space] + H2O [cytosol] => ADP [cytosol] + Choline sulfate [cytosol] + H+ [cytosol] + Phosphate [cytosol] | several | - | - | -
Manganese transport via ABC system | ATP [cytosol] + H2O [cytosol] + Manganese [extracellular space] => ADP [cytosol] + H+ [cytosol] + Manganese [cytosol] + Phosphate [cytosol] | several | 3.6.3.35 | - | -
Maltotriose transport via ABC system | ATP [cytosol] + H2O [cytosol] + Maltotriose [extracellular space] => ADP [cytosol] + H+ [cytosol] + Maltotriose [cytosol] + Phosphate [cytosol] | several | 3.6.3 | - | -
D-xylose transport in via proton symport | H+ [extracellular space] + D-Xylose [extracellular space] => H+ [cytosol] + D-Xylose [cytosol] | several | - | - | -
D-glucosamine transport via PEP:Pyr PTS | D-Glucosamine [extracellular space] + Phosphoenolpyruvate [cytosol] => D-Glucosamine 6-phosphate [cytosol] + Pyruvate [cytosol] | several | - | - | -
ATP synthase three protons for one ATP | ADP [cytosol] + 3 H+ [extracellular space] + Phosphate [cytosol] => ATP [cytosol] + H2O [cytosol] + 2 H+ [cytosol] | several | - | - | -
Choline transport via ABC system | ATP [cytosol] + Choline [extracellular space] + H2O [cytosol] => ADP [cytosol] + Choline [cytosol] + H+ [cytosol] + Phosphate [cytosol] | several | - | - | -
Maltohexaose transport via ABC system | ATP [cytosol] + H2O [cytosol] + Maltohexaose [extracellular space] => ADP [cytosol] + H+ [cytosol] + Maltohexaose [cytosol] + Phosphate [cytosol] | several | - | - | -
N-Acetyl-D-glucosamine transport via PEP:Pyr PTS | N-Acetyl-D-glucosamine [extracellular space] + Phosphoenolpyruvate [cytosol] => N-Acetyl-D-glucosamine 6-phosphate [cytosol] + Pyruvate [cytosol] | several | - | - | -
Hexadecanoate transport via proton symport | H+ [extracellular space] + Hexadecanoate (n-C16:0) [extracellular space] => H+ [cytosol] + Hexadecanoate (n-C16:0) [cytosol] | several | - | - | -
D-glucose transport via ABC system | ATP [cytosol] + D-Glucose [extracellular space] + H2O [cytosol] => ADP [cytosol] + D-Glucose [cytosol] + H+ [cytosol] + Phosphate [cytosol] | several | 3.6.3.17 | - | -
Mannitol transport via PEP:Pyr PTS | D-Mannitol [extracellular space] + Phosphoenolpyruvate [cytosol] => D-Mannitol 1-phosphate [cytosol] + Pyruvate [cytosol] | several | - | - | -
L-isoleucine transport via ABC system | ATP [cytosol] + H2O [cytosol] + L-Isoleucine [extracellular space] => ADP [cytosol] + H+ [cytosol] + L-Isoleucine [cytosol] + Phosphate [cytosol] | several | - | - | -
Trehalose transport via PEP:Pyr PTS | Phosphoenolpyruvate [cytosol] + Trehalose [extracellular space] => Pyruvate [cytosol] + Alpha,alpha'-Trehalose 6-phosphate [cytosol] | several | 2.7.1.69 | - | -
Manganese transport in via proton symport | H+ [extracellular space] + Manganese [extracellular space] => H+ [cytosol] + Manganese [cytosol] | several | - | - | -
Heme transport via ABC system | ATP [cytosol] + H2O [cytosol] + Protoheme C34H30FeN4O4 [extracellular space] => ADP [cytosol] + H+ [cytosol] + Protoheme C34H30FeN4O4 [cytosol] + Phosphate [cytosol] | several | 3.6.3.41 | - | -
L-cysteine transport via ABC system | ATP [cytosol] + L-Cysteine [extracellular space] + H2O [cytosol] => ADP [cytosol] + L-Cysteine [cytosol] + H+ [cytosol] + Phosphate [cytosol] | several | 3.6.3.21 | - | -
L-histidine transport via ABC system | ATP [cytosol] + H2O [cytosol] + L-Histidine [extracellular space] => ADP [cytosol] + H+ [cytosol] + L-Histidine [cytosol] + Phosphate [cytosol] | several | 3.6.3.21 | - | -
Arbutin transport via PEPPyr PTS | Arbutin [extracellular space] + Phosphoenolpyruvate [cytosol] => Arbutin 6-phosphate [cytosol] + Pyruvate [cytosol] | several | - | - | -
D-glucose transport via PEP:Pyr PTS | D-Glucose [extracellular space] + Phosphoenolpyruvate [cytosol] => D-Glucose 6-phosphate [cytosol] + Pyruvate [cytosol] | several | - | - | -
Maltose transport via ABC system | ATP [cytosol] + H2O [cytosol] + Maltose [extracellular space] => ADP [cytosol] + H+ [cytosol] + Maltose [cytosol] + Phosphate [cytosol] | several | 3.6.3.19 | - | -
Butanesulfonate transport via ABC system (periplasm) | ATP [cytosol] + Butanesulfonate [extracellular space] + H2O [cytosol] => ADP [cytosol] + Butanesulfonate [cytosol] + H+ [cytosol] + Phosphate [cytosol] | several | - | GL50581_737-t26_1-p1 | -
Phosphatidate transport via ABC system (n-C14:0, periplasm) | ATP [cytosol] + H2O [cytosol] + 1,2-ditetradecanoyl-sn-glycerol 3-phosphate [cytosol] => ADP [cytosol] + H+ [cytosol] + 1,2-ditetradecanoyl-sn-glycerol 3-phosphate [extracellular space] + Phosphate [cytosol] | several | - | GL50581_3198-t26_1-p1 or GL50581_3254-t26_1-p1 | -
Phosphatidate transport via ABC system (n-C16:0, periplasm) | ATP [cytosol] + H2O [cytosol] + 1,2-dihexadecanoyl-sn-glycerol 3-phosphate [cytosol] => ADP [cytosol] + H+ [cytosol] + 1,2-dihexadecanoyl-sn-glycerol 3-phosphate [extracellular space] + Phosphate [cytosol] | several | - | GL50581_3198-t26_1-p1 or GL50581_3254-t26_1-p1 | -
Iron transport from ferric-dicitrate via ABC system (periplasm) | ATP [cytosol] + Fe(III)dicitrate [extracellular space] + H2O [cytosol] => ADP [cytosol] + 2 Citrate [cytosol] + Iron (Fe3+) [cytosol] + H+ [cytosol] + Phosphate [cytosol] | several | - | GL50581_826-t26_1-p1 | -
Phosphatidylethanolamine transport via ABC system (n-C14:0, periplasm) | ATP [cytosol] + H2O [cytosol] + Phosphatidylethanolamine (ditetradecanoyl, n-C14:0) [cytosol] => ADP [cytosol] + H+ [cytosol] + Phosphatidylethanolamine (ditetradecanoyl, n-C14:0) [extracellular space] + Phosphate [cytosol] | several | - | GL50581_3198-t26_1-p1 or GL50581_3254-t26_1-p1 | -
Tungstate transport via ABC system (periplasm) | ATP [cytosol] + H2O [cytosol] + Tungstate [extracellular space] => ADP [cytosol] + H+ [cytosol] + Phosphate [cytosol] + Tungstate [cytosol] | several | - | GL50581_737-t26_1-p1 | -
Phosphatidylethanolamine transport via ABC system (n-C16:0, periplasm) | ATP [cytosol] + H2O [cytosol] + Phosphatidylethanolamine (dihexadecanoyl, n-C16:0) [cytosol] => ADP [cytosol] + H+ [cytosol] + Phosphatidylethanolamine (dihexadecanoyl, n-C16:0) [extracellular space] + Phosphate [cytosol] | several | - | GL50581_3198-t26_1-p1 or GL50581_3254-t26_1-p1 | -
Phosphatidylethanolamine transport via ABC system (n-C16:1, periplasm) | ATP [cytosol] + H2O [cytosol] + Phosphatidylethanolamine (dihexadec-9enoyl, n-C16:1) [cytosol] => ADP [cytosol] + H+ [cytosol] + Phosphatidylethanolamine (dihexadec-9enoyl, n-C16:1) [extracellular space] + Phosphate [cytosol] | several | - | GL50581_3198-t26_1-p1 or GL50581_3254-t26_1-p1 | -
Phosphatidylglycerol transport via ABC system (n-C16:0, periplasm) | ATP [cytosol] + H2O [cytosol] + Phosphatidylglycerol (dihexadecanoyl, n-C16:0) [cytosol] => ADP [cytosol] + H+ [cytosol] + Phosphatidylglycerol (dihexadecanoyl, n-C16:0) [extracellular space] + Phosphate [cytosol] | several | - | GL50581_3198-t26_1-p1 or GL50581_3254-t26_1-p1 | -
Phosphatidylglycerol transport via ABC system (n-C12:0, periplasm) | ATP [cytosol] + H2O [cytosol] + Phosphatidylglycerol (didodecanoyl, n-C12:0) [cytosol] => ADP [cytosol] + H+ [cytosol] + Phosphatidylglycerol (didodecanoyl, n-C12:0) [extracellular space] + Phosphate [cytosol] | several | - | GL50581_3198-t26_1-p1 or GL50581_3254-t26_1-p1 | -
Chitobiose transport via PTS | Chitobiose [extracellular space] + Phosphoenolpyruvate [cytosol] => Chitobiose-6-phosphate [cytosol] + Pyruvate [cytosol] | several | - | GL50581_3254-t26_1-p1 or GL50581_4299-t26_1-p1 | -
Chitobiose transport via PEP:Pyr PTS (periplasm) | N,N'-diacetylchitobiose [extracellular space] + Phosphoenolpyruvate [cytosol] => Diacetylchitobiose-6-phosphate [cytosol] + Pyruvate [cytosol] | several | - | GL50581_4299-t26_1-p1 | -
Phosphatidylglycerophosphate transport via ABC system (n-C12:0, periplasm) | ATP [cytosol] + H2O [cytosol] + Phosphatidylglycerophosphate (didodecanoyl, n-C12:0) [cytosol] => ADP [cytosol] + H+ [cytosol] + Phosphatidylglycerophosphate (didodecanoyl, n-C12:0) [extracellular space] + Phosphate [cytosol] | several | - | GL50581_3198-t26_1-p1 or GL50581_3254-t26_1-p1 | -
Phosphatidylglycerol transport via ABC system (n-C14:0, periplasm) | ATP [cytosol] + H2O [cytosol] + Phosphatidylglycerol (ditetradecanoyl, n-C14:0) [cytosol] => ADP [cytosol] + H+ [cytosol] + Phosphatidylglycerol (ditetradecanoyl, n-C14:0) [extracellular space] + Phosphate [cytosol] | several | - | GL50581_3198-t26_1-p1 or GL50581_3254-t26_1-p1 | -
Phosphatidylglycerophosphate transport via ABC system (n-C14:1, periplasm) | ATP [cytosol] + H2O [cytosol] + Phosphatidylglycerophosphate (ditetradec-7-enoyl, n-C14:1) [cytosol] => ADP [cytosol] + H+ [cytosol] + Phosphatidylglycerophosphate (ditetradec-7-enoyl, n-C14:1) [extracellular space] + Phosphate [cytosol] | several | - | GL50581_3198-t26_1-p1 or GL50581_3254-t26_1-p1 | -
Phosphatidylglycerol transport via ABC system (n-C18:1, periplasm) | ATP [cytosol] + H2O [cytosol] + Phosphatidylglycerol (dioctadec-11-enoyl, n-C18:1) [cytosol] => ADP [cytosol] + H+ [cytosol] + Phosphatidylglycerol (dioctadec-11-enoyl, n-C18:1) [extracellular space] + Phosphate [cytosol] | several | - | GL50581_3198-t26_1-p1 or GL50581_3254-t26_1-p1 | -
Adenosylcobalamin phosphate phosphatase | Adenosylcobalamin-phosphate [cytosol] + H2O [extracellular space] => Adenosylcobalamin [cytosol] + Phosphate [extracellular space] | several | - | GL50581_3348-t26_1-p1 | -
Phosphatidylglycerophosphate transport via ABC system (n-C16:1, periplasm) | ATP [cytosol] + H2O [cytosol] + Phosphatidylglycerophosphate (dihexadec-9-enoyl, n-C16:1) [cytosol] => ADP [cytosol] + H+ [cytosol] + Phosphatidylglycerophosphate (dihexadec-9-enoyl, n-C16:1) [extracellular space] + Phosphate [cytosol] | several | - | GL50581_3198-t26_1-p1 or GL50581_3254-t26_1-p1 | -
Phosphatidylglycerophosphate transport via ABC system (n-C18:0, periplasm) | ATP [cytosol] + H2O [cytosol] + Phosphatidylglycerophosphate (dioctadecanoyl, n-C18:0) [cytosol] => ADP [cytosol] + H+ [cytosol] + Phosphatidylglycerophosphate (dioctadecanoyl, n-C18:0) [extracellular space] + Phosphate [cytosol] | several | - | GL50581_3198-t26_1-p1 or GL50581_3254-t26_1-p1 | -
Core oligosaccharide lipid A diphosphate transport via ABC system (periplasm to extracellular) | ATP [cytosol] + Core oligosaccharide lipid A diphosphate [extracellular space] + H2O [cytosol] => ADP [cytosol] + Core oligosaccharide lipid A diphosphate [cytosol] + H+ [cytosol] + Phosphate [cytosol] | several | - | GL50581_2323-t26_1-p1 | -
Phosphatidylserine transport via ABC system (n-C14:0, periplasm) | ATP [cytosol] + H2O [cytosol] + Phosphatidylserine (ditetradecanoyl, n-C14:0) [cytosol] => ADP [cytosol] + H+ [cytosol] + Phosphate [cytosol] + Phosphatidylserine (ditetradecanoyl, n-C14:0) [extracellular space] | several | - | GL50581_3254-t26_1-p1 | -

Subsystem: Transport